One subsystem of Path2Models BMID000000142819, a genome-scale metabolic model of Ornithobacterium rhinotracheale (strain ATCC 51463 / DSM 15997 / CCUG 23171 / LMG 9086): 17 reactions and 13 genes.
The model assigns no subsystems; reactions are grouped by the KEGG pathway of their KEGG reaction, so a group may be only a fragment of its pathway. Arrows are two-way because the pipeline did not curate directions.

1. pyruvate:pyruvate acetaldehydetransferase (decarboxylating), EC 2.2.1.6, 4.1.3.18
   H(+) + 2 pyruvate ⇌ CO(2) + 2-acetyllactate  (intracellular)
   Genes: ilvB or ilvN
   KEGG R00006, R00226

2. 2,3-Dihydroxy-3-methylbutanoate:NADP+ oxidoreductase (isomerizing), EC 1.1.1.86
   H(+) + 2-acetyllactate + NADPH ⇌ NADP(+) + 2,3-dihydroxy-3-methylbutanoate  (intracellular)
   Genes: ilvC
   KEGG R03051, R04439

3. 2,3-Dihydroxy-3-methylbutanoate hydro-lyase, EC 4.2.1.9
   2,3-dihydroxy-3-methylbutanoate ⇌ H2O + 3-methyl-2-oxobutanoate  (intracellular)
   Genes: ilvD
   KEGG R01209, R04441

4. L-Valine:2-oxoglutarate aminotransferase, EC 2.6.1.42, 2.6.1.6
   3-methyl-2-oxobutanoate + L-glutamate ⇌ L-valine zwitterion + 2-oxoglutarate  (intracellular)
   Genes: ORNRH_RS07235 or ORNRH_RS11005
   KEGG R01214

5. 5,10-Methylenetetrahydrofolate:3-methyl-2-oxobutanoate hydroxymethyltransferase, EC 2.1.2.11
   (6R)-5,10-methylenetetrahydrofolate + H2O + 3-methyl-2-oxobutanoate ⇌ (6S)-5,6,7,8-tetrahydrofolate + 2-dehydropantoate  (intracellular)
   Genes: panB
   KEGG R01226

6. L-aspartate 1-carboxy-lyase (beta-alanine-forming), EC 4.1.1.11, 4.1.1.15
   H(+) + L-aspartate(1-) ⇌ CO(2) + beta-alanine zwitterion  (intracellular)
   Genes: panD
   KEGG R00489

7. (R)-Pantoate:beta-alanine ligase (AMP-forming), EC 6.3.2.1
   H(+) + diphosphate(3-) + AMP + (R)-pantothenate ⇌ beta-alanine zwitterion + ATP + (R)-pantoate  (intracellular)
   Genes: panC
   KEGG R02473

8. Pantothenate amidohydrolase, EC 3.5.1.22
   H2O + (R)-pantothenate ⇌ beta-alanine zwitterion + (R)-pantoate  (intracellular)
   Genes: panC
   KEGG R02474

9. N-[(R)-4'-Phosphopantothenoyl]-L-cysteine carboxy-lyase, EC 4.1.1.36
   H(+) + N-[(R)-4-phosphonatopantothenoyl]-L-cysteinate ⇌ CO(2) + D-pantetheine 4'-phosphate  (intracellular)
   Genes: coaBC
   KEGG R03269

10. ATP:pantothenate 4'-phosphotransferase, EC 2.7.1.33, 2.7.1.34
   H(+) + D-pantetheine 4'-phosphate + ADP ⇌ pantetheine + ATP  (intracellular)
   Genes: ORNRH_RS04050
   KEGG R02971

11. ATP:pantetheine-4'-phosphate adenylyltransferase, EC 2.7.7.3
   H(+) + ATP + D-pantetheine 4'-phosphate ⇌ diphosphate(3-) + 3'-dephospho-CoA(2-)  (intracellular)
   Genes: coaD
   KEGG R03035

12. ATP:dephospho-CoA 3'-phosphotransferase, EC 2.7.1.24
   H(+) + CoA + ADP ⇌ ATP + 3'-dephospho-CoA(2-)  (intracellular)
   Genes: coaE
   KEGG R00130

13. Dephospho-CoA nucleotidohydrolase, EC 3.6.1.9
   H2O + 3'-dephospho-CoA(2-) ⇌ 2 H(+) + AMP + D-pantetheine 4'-phosphate  (intracellular)
   Genes: coaD
   KEGG R03036

14. (R)-4'-Phosphopantothenate:L-cysteine ligase, EC 6.3.2.5
   H(+) + diphosphate(3-) + AMP + N-[(R)-4-phosphonatopantothenoyl]-L-cysteinate ⇌ ATP + (R)-4'-phosphopantothenate + L-cysteine zwitterion  (intracellular)
   Genes: coaBC
   KEGG R04230

15. (R)-4'-Phosphopantothenate:L-cysteine ligase, EC 6.3.2.5
   (R)-4'-phosphopantothenate + L-cysteine zwitterion + CTP(3-) ⇌ H(+) + diphosphate(3-) + CMP + N-[(R)-4-phosphonatopantothenoyl]-L-cysteinate  (intracellular)
   Genes: coaBC
   KEGG R04231

16. ATP:pantothenate 4'-phosphotransferase, EC 2.7.1.33
   H(+) + N-[(R)-4-phosphonatopantothenoyl]-L-cysteinate + ADP ⇌ ATP + N-[(R)-pantothenoyl]-L-cysteinate  (intracellular)
   Genes: ORNRH_RS04050
   KEGG R04391

17. ATP:pantothenate 4'-phosphotransferase, EC 2.7.1.33
   H(+) + (R)-4'-phosphopantothenate + ADP ⇌ ATP + (R)-pantothenate  (intracellular)
   Genes: ORNRH_RS04050
   KEGG R03018

Genes: ORNRH_RS07235, ORNRH_RS11005, ilvD, ilvB, ilvN, panC, panD, coaE, ORNRH_RS04050, coaBC, panB, ilvC, coaD

Subsystem: Pantothenate and CoA biosynthesis